A KEGG organism pathway
Organism: Campylobacter jejuni 32488 (Prokaryotes > Bacteria > Campylobacterota > Campylobacter)
Derived from the reference map by orthology, which does not show that the pathway is active here.

Reaction sequence 1:
1. ADP => dADP. dADP + Thioredoxin disulfide + H2O <=> Thioredoxin + ADP (R02017, EC 1.17.4.1). Catalysed by ribonucleoside-diphosphate reductase alpha chain: M635_04480; ribonucleoside-diphosphate reductase beta chain: M635_05445.
2. dADP <=> dATP. ATP + dADP <=> ADP + dATP (R01137, EC 2.7.4.6). Catalysed by nucleoside-diphosphate kinase: ndk (M635_05960).
3. New starting compound: GDP => dGDP. dGDP + Thioredoxin disulfide + H2O <=> GDP + Thioredoxin (R02019, EC 1.17.4.1). Catalysed by ribonucleoside-diphosphate reductase alpha chain: M635_04480; ribonucleoside-diphosphate reductase beta chain: M635_05445.
4. dGDP <=> dGTP. ATP + dGDP <=> ADP + dGTP (R01857, EC 2.7.4.6). Catalysed by nucleoside-diphosphate kinase: ndk.
5. New starting compound: CDP => dCDP. dCDP + Thioredoxin disulfide + H2O <=> Thioredoxin + CDP (R02024, EC 1.17.4.1). Catalysed by ribonucleoside-diphosphate reductase alpha chain: M635_04480; ribonucleoside-diphosphate reductase beta chain: M635_05445.
6. dCDP <=> dCTP. ATP + dCDP <=> ADP + dCTP (R02326, EC 2.7.4.6). Catalysed by nucleoside-diphosphate kinase: ndk.
7. New starting compound: UDP <=> dUDP. dUDP + Thioredoxin disulfide + H2O <=> Thioredoxin + UDP (R02018, EC 1.17.4.1). Catalysed by ribonucleoside-diphosphate reductase alpha chain: M635_04480; ribonucleoside-diphosphate reductase beta chain: M635_05445.
8. dUDP <=> dUTP. ATP + dUDP <=> ADP + dUTP (R02331, EC 2.7.4.6). Catalysed by nucleoside-diphosphate kinase: ndk.

Reaction sequence 2:
1. IMP => Xanthosine 5'-phosphate. IMP + NAD+ + H2O <=> Xanthosine 5'-phosphate + NADH + H+ (R01130, EC 1.1.1.205). Catalysed by IMP dehydrogenase: M635_01000.
2. Xanthosine 5'-phosphate => GMP. ATP + Xanthosine 5'-phosphate + Ammonia <=> AMP + Diphosphate + GMP (R01230, EC 6.3.5.2). Catalysed by GMP synthase (glutamine-hydrolysing): M635_01935. Alternatively: ATP + Xanthosine 5'-phosphate + L-Glutamine + H2O <=> AMP + Diphosphate + GMP + L-Glutamate (R01231, EC 6.3.5.2). Catalysed by GMP synthase (glutamine-hydrolysing): M635_01935.
3. GMP <=> GDP. ATP + GMP <=> ADP + GDP (R00332, EC 2.7.4.8). Catalysed by guanylate kinase: M635_01575.
4. GDP <=> GTP. ATP + GDP <=> ADP + GTP (R00330, EC 2.7.4.6). Catalysed by nucleoside-diphosphate kinase: ndk.

Reaction sequence 3:
1. UMP <=> UDP. ATP + UMP <=> ADP + UDP (R00158, EC 2.7.4.22). Catalysed by uridylate kinase: pyrH (M635_02060).
2. UDP <=> UTP. ATP + UDP <=> ADP + UTP (R00156, EC 2.7.4.6). Catalysed by nucleoside-diphosphate kinase: ndk.
3. UTP => CTP. ATP + UTP + Ammonia <=> ADP + Orthophosphate + CTP (R00571, EC 6.3.4.2). Catalysed by CTP synthase: pyrG (M635_04495). Alternatively: ATP + UTP + L-Glutamine + H2O <=> ADP + Orthophosphate + CTP + L-Glutamate (R00573, EC 6.3.4.2). Catalysed by CTP synthase: pyrG.
4. CTP <=> CDP. ATP + CDP <=> ADP + CTP (R00570, EC 2.7.4.6). Catalysed by nucleoside-diphosphate kinase: ndk.

Reaction sequence 4:
1. IMP => N6-(1,2-Dicarboxyethyl)-AMP. GTP + IMP + L-Aspartate <=> GDP + Orthophosphate + N6-(1,2-Dicarboxyethyl)-AMP (R01135, EC 6.3.4.4). Catalysed by adenylosuccinate synthase: M635_03180.
2. N6-(1,2-Dicarboxyethyl)-AMP => AMP. N6-(1,2-Dicarboxyethyl)-AMP <=> Fumarate + AMP (R01083, EC 4.3.2.2). Catalysed by adenylosuccinate lyase: M635_04475.
3. AMP <=> ADP. ATP + AMP <=> 2 ADP (R00127, EC 2.7.4.3). Catalysed by adenylate kinase: M635_07545.
4. ADP <=> ATP. ATP + NDP <=> ADP + Nucleoside triphosphate (R00331, EC 2.7.4.6). Catalysed by nucleoside-diphosphate kinase: ndk.

Reaction sequence 5 (genes listed for only part of it):
1. UDP <=> dUDP. Reaction R02018 (M635_04480, M635_05445), as in step 7 of reaction sequence 1.
2. dUDP <=> dUTP. Reaction R02331 (ndk), as in step 8 of reaction sequence 1.
3. dUTP => dUMP. Reaction R02100. No gene is listed for this step.
4. dUMP => dTMP. 5,10-Methylenetetrahydrofolate + dUMP + NADPH + H+ <=> Tetrahydrofolate + dTMP + NADP+ (R06613, EC 2.1.1.148). Catalysed by thymidylate synthase (FAD): M635_04490.
5. dTMP => dTDP. ATP + dTMP <=> ADP + dTDP (R02094, EC 2.7.4.9). Catalysed by dTMP kinase: M635_08135.
6. dTDP <=> dTTP. ATP + dTDP <=> ADP + dTTP (R02093, EC 2.7.4.6). Catalysed by nucleoside-diphosphate kinase: ndk.

Reaction sequence 6 (genes listed for only part of it):
1. AMP => IMP. Reaction R00181. No gene is listed for this step.
2. IMP => Inosine. IMP + H2O <=> Inosine + Orthophosphate (R01126, EC 3.1.3.5). Catalysed by 5'/3'-nucleotidase: M635_05760.
3. From the substrate of step 1: AMP => Adenosine. AMP + H2O <=> Adenosine + Orthophosphate (R00183, EC 3.1.3.5). Catalysed by 5'/3'-nucleotidase: M635_05760.
4. Adenosine => Inosine. Adenosine + H2O <=> Inosine + Ammonia (R01560, EC 3.5.4.4). Catalysed by purine-nucleoside/S-methyl-5'-thioadenosine phosphorylase / adenosine deaminase: M635_01775.
5. Inosine <=> Hypoxanthine. Inosine + Orthophosphate <=> Hypoxanthine + alpha-D-Ribose 1-phosphate (R01863, EC 2.4.2.1). Catalysed by purine-nucleoside/S-methyl-5'-thioadenosine phosphorylase / adenosine deaminase: M635_01775.
6. Hypoxanthine => Xanthine. Reaction R01768 or R01769. No gene is listed for this step.
7. Xanthine => Urate. Reaction R02103 or R02107. No gene is listed for this step.

Reaction sequence 7 (genes listed for only part of it):
1. GMP => Guanosine. GMP + H2O <=> Guanosine + Orthophosphate (R01227, EC 3.1.3.5). Catalysed by 5'/3'-nucleotidase: M635_05760.
2. Guanosine <=> Guanine. Guanosine + Orthophosphate <=> Guanine + alpha-D-Ribose 1-phosphate (R02147, EC 2.4.2.1). Catalysed by purine-nucleoside/S-methyl-5'-thioadenosine phosphorylase / adenosine deaminase: M635_01775.
3. Guanine => Xanthine. Reaction R01676. No gene is listed for this step.
4. Xanthine => Urate. Reaction R02103 or R02107. No gene is listed for this step.

Further reactions:
* Adenine <=> AMP. AMP + Diphosphate <=> Adenine + 5-Phospho-alpha-D-ribose 1-diphosphate (R00190, EC 2.4.2.7). Catalysed by adenine phosphoribosyltransferase: M635_00095.
* dGMP => Deoxyguanosine. dGMP + H2O <=> Deoxyguanosine + Orthophosphate (R01968, EC 3.1.3.5). Catalysed by 5'/3'-nucleotidase: M635_05760.
* Guanine => GMP. GMP + Diphosphate <=> Guanine + 5-Phospho-alpha-D-ribose 1-diphosphate (R01229, EC 2.4.2.22). Catalysed by xanthine phosphoribosyltransferase: M635_02550.
* dGMP <=> dGDP. ATP + dGMP <=> ADP + dGDP (R02090, EC 2.7.4.8). Catalysed by guanylate kinase: M635_01575.
* Uracil => UMP. UMP + Diphosphate <=> Uracil + 5-Phospho-alpha-D-ribose 1-diphosphate (R00966, EC 2.4.2.9). Catalysed by uracil phosphoribosyltransferase: M635_02125.
* UMP => Uridine. UMP + H2O <=> Uridine + Orthophosphate (R00963, EC 3.1.3.5). Catalysed by 5'/3'-nucleotidase: M635_05760.
* CMP => Cytidine. CMP + H2O <=> Cytidine + Orthophosphate (R00511, EC 3.1.3.5). Catalysed by 5'/3'-nucleotidase: M635_05760.
* dUMP => dUDP. ATP + dUMP <=> ADP + dUDP (R02098, EC 2.7.4.9). Catalysed by dTMP kinase: M635_08135.
* dUMP => Deoxyuridine. dUMP + H2O <=> Deoxyuridine + Orthophosphate (R02102, EC 3.1.3.5). Catalysed by 5'/3'-nucleotidase: M635_05760.
* dCMP => Deoxycytidine. dCMP + H2O <=> Deoxycytidine + Orthophosphate (R01664, EC 3.1.3.5). Catalysed by 5'/3'-nucleotidase: M635_05760.
* dCTP => dUTP. dCTP + H2O <=> dUTP + Ammonia (R02325, EC 3.5.4.13). Catalysed by dCTP deaminase: M635_02155.
* dTMP => Thymidine. dTMP + H2O <=> Thymidine + Orthophosphate (R01569, EC 3.1.3.5). Catalysed by 5'/3'-nucleotidase: M635_05760.
* dTTP => dTMP. dTTP + H2O <=> dTMP + Diphosphate (R11323, EC 3.6.1.-). Catalysed by nucleoside triphosphate pyrophosphatase: M635_06900.
* Adenosine <=> Adenine. Adenosine + Orthophosphate <=> Adenine + alpha-D-Ribose 1-phosphate (R01561, EC 2.4.2.1). Catalysed by purine-nucleoside/S-methyl-5'-thioadenosine phosphorylase / adenosine deaminase: M635_01775.
* Xanthine => Xanthosine 5'-phosphate. Xanthosine 5'-phosphate + Diphosphate <=> Xanthine + 5-Phospho-alpha-D-ribose 1-diphosphate (R02142, EC 2.4.2.22). Catalysed by xanthine phosphoribosyltransferase: M635_02550.
* Xanthosine 5'-phosphate => Xanthosine. Xanthosine 5'-phosphate + H2O <=> Xanthosine + Orthophosphate (R02719, EC 3.1.3.5). Catalysed by 5'/3'-nucleotidase: M635_05760.
* UTP => UMP. UTP + H2O <=> UMP + Diphosphate (R00662, EC 3.6.1.-). Catalysed by nucleoside triphosphate pyrophosphatase: M635_06900.
* CTP => CMP. CTP + H2O <=> CMP + Diphosphate (R00515, EC 3.6.1.-). Catalysed by nucleoside triphosphate pyrophosphatase: M635_06900.
* XTP => Xanthosine 5'-phosphate. XTP + H2O <=> Xanthosine 5'-phosphate + Diphosphate (R02720, EC 3.6.1.66). Catalysed by XTP/dITP diphosphohydrolase: M635_02570.
* dIDP <=> dITP. ATP + dIDP <=> ADP + dITP (R03530, EC 2.7.4.6). Catalysed by nucleoside-diphosphate kinase: ndk.
* dITP => 2'-Deoxyinosine 5'-phosphate. dITP + H2O <=> 2'-Deoxyinosine 5'-phosphate + Diphosphate (R03531, EC 3.6.1.66). Catalysed by XTP/dITP diphosphohydrolase: M635_02570.
* 2'-Deoxyinosine 5'-phosphate => Deoxyinosine. 2'-Deoxyinosine 5'-phosphate + H2O <=> Deoxyinosine + Orthophosphate (R12958, EC 3.1.3.5). Catalysed by 5'/3'-nucleotidase: M635_05760.
* IDP <=> ITP. ATP + IDP <=> ADP + ITP (R00722, EC 2.7.4.6). Catalysed by nucleoside-diphosphate kinase: ndk.
* dAMP <=> dADP. ATP + dAMP <=> ADP + dADP (R01547, EC 2.7.4.3). Catalysed by adenylate kinase: M635_07545.
* dAMP => Deoxyadenosine. dAMP + H2O <=> Deoxyadenosine + Orthophosphate (R02088, EC 3.1.3.5). Catalysed by 5'/3'-nucleotidase: M635_05760.

The pathway described above: Nucleotide metabolism - Campylobacter jejuni 32488
KEGG pathway cjz01232
Class: Pathway map

Modules complete in this genome:
* Adenine ribonucleotide biosynthesis, IMP => ADP,ATP (M00049)
* Guanine ribonucleotide biosynthesis, IMP => GDP,GTP (M00050)
* Pyrimidine ribonucleotide biosynthesis, UMP => UDP/UTP,CDP/CTP (M00052)
* Deoxyribonucleotide biosynthesis, ADP/GDP/CDP/UDP => dATP/dGTP/dCTP/dUTP (M00053)
